SRR9205534.asm1 (Gibbons-Lab/2021_microbiome_course_data): Cell Wall/Membrane/Envelope Metabolism
Organism: an organism or community that the file does not name
3 reactions and 3 genes.
The model file names no subsystems; reactions are grouped by the subsystem or pathway that their identifiers have in BiGG, VMH, KEGG or MetaCyc, so a group may be only a fragment of its pathway.

- H2O + 1D-myo-Inositol 1-phosphate -> Myo-Inositol + Phosphate in the cytosol. Myo-inositol 1-phosphatase, encoded by k141_13_34.
- Phosphoenolpyruvate + UDP-N-acetyl-D-glucosamine -> Phosphate + UDP-N-acetyl-3-O-(1-carboxyvinyl)-D-glucosamine in the cytosol. UDP-N-acetylglucosamine 1-carboxyvinyltransferase, encoded by k141_44_99.
- Undecaprenyl-diphospho-N-acetylmuramoyl-L-alanyl-gamma-D-glutamyl-L-lysyl-D-alanyl-D-alanine + UDP-N-acetyl-D-glucosamine <-> Undecaprenyl-diphospho-N-acetylmuramoyl-(N-acetylglucosamine)-L-alanyl-gamma-D-glutamyl-L-lysyl-D-alanyl-D-alanine + UDP + H+ in the cytosol. UDP-N-acetylglucosamine-N-acetylmuramyl-(pentapeptide)pyrophosphoryl-undecaprenol N-acetylglucosamine transferase, encoded by k141_60_140.